Cardiolipin Biosynthesis CL(i-12:0/i-12:0/i-17:0/22:0) (SMP0376477)

Organism: Homo sapiens
Category: Metabolite Pathway / Metabolic

Description
Cardiolipin (CL) is an important component of the inner mitochondrial membrane where it constitutes about 20% of the total lipid composition. It is essential for the optimal function of numerous enzymes that are involved in mitochondrial energy metabolism (Wikipedia). Cardiolipin biosynthesis occurs mainly in the mitochondria, but there also exists an alternative synthesis route for CDP-diacylglycerol that takes place in the endoplasmic reticulum. This second route may supplement this pathway. All membrane-localized enzymes are coloured dark green in the image. First, dihydroxyacetone phosphate (or glycerone phosphate) from glycolysis is used by the cytosolic enzyme glycerol-3-phosphate dehydrogenase [NAD(+)] to synthesize sn-glycerol 3-phosphate. Second, the mitochondrial outer membrane enzyme glycerol-3-phosphate acyltransferase esterifies an acyl-group to the sn-1 position of sn-glycerol 3-phosphate to form 1-acyl-sn-glycerol 3-phosphate (lysophosphatidic acid or LPA). Third, the enzyme 1-acyl-sn-glycerol-3-phosphate acyltransferase converts LPA into phosphatidic acid (PA or 1,2-diacyl-sn-glycerol 3-phosphate) by esterifying an acyl-group to the sn-2 position of the glycerol backbone. PA is then transferred to the inner mitochondrial membrane to continue cardiolipin synthesis. Fourth, magnesium-dependent phosphatidate cytidylyltransferase catalyzes the conversion of PA into CDP-diacylglycerol. Fifth, CDP-diacylglycerol--glycerol-3-phosphate 3-phosphatidyltransferase synthesizes phosphatidylglycerophosphate (PGP). Sixth, phosphatidylglycerophosphatase and protein-tyrosine phosphatase dephosphorylates PGP to form phosphatidylglycerol (PG). Last, cardiolipin synthase catalyzes the synthesis of cardiolipin by transferring a phosphatidyl group from a second CDP-diacylglycerol to PG. It requires a divalent metal cation cofactor.

Reactions among these elements
1. Dihydroxyacetone phosphate + NADH => Glycerol 3-phosphate + NAD; catalyst: Glycerol-3-phosphate dehydrogenase [NAD(+)], cytoplasmic (GPD1)
2. Isododecanoyl-CoA + Glycerol 3-phosphate => Coenzyme A + LysoPA(i-12:0/0:0); catalyst: Glycerol-3-phosphate acyltransferase (GPAM)
3. LysoPA(i-12:0/0:0) + Isododecanoyl-CoA => PA(i-12:0/i-12:0) + Coenzyme A; catalyst: 1-Acyl-sn-glycerol-3-phosphate acyltransferase epsilon (AGPAT5)
4. Cytidine triphosphate + PA(i-12:0/i-12:0) => Pyrophosphate + CDP-DG(i-12:0/i-12:0); catalyst: Phosphatidate cytidylyltransferase 2 (CDS2)
5. CDP-DG(i-12:0/i-12:0) + Glycerol 3-phosphate => PGP(i-12:0/i-12:0) + Cytidine monophosphate; catalyst: CDP-diacylglycerol--glycerol-3-phosphate 3-phosphatidyltransferase, mitochondrial (PGS1)

Proteins
Glycerol-3-phosphate dehydrogenase [NAD(+)], cytoplasmic (GPD1, P21695); 1-Acyl-sn-glycerol-3-phosphate acyltransferase epsilon (AGPAT5, Q9NUQ2); Phosphatidate cytidylyltransferase 2 (CDS2, O95674); CDP-diacylglycerol--glycerol-3-phosphate 3-phosphatidyltransferase, mitochondrial (PGS1, Q32NB8); Phosphatidylglycerophosphatase and protein-tyrosine phosphatase 1 (PTPMT1, Q8WUK0); Cardiolipin synthase (CRLS1, Q9UJA2); Glycerol-3-phosphate acyltransferase

Genes in the diagram
GPAM

Metabolites
CDP-DG(i-12:0/i-12:0); Coenzyme A; Cytidine monophosphate; Cytidine triphosphate; Dihydroxyacetone phosphate; Glycerol 3-phosphate; Hydrogen Ion; Isododecanoyl-CoA; LysoPA(i-12:0/0:0); NAD; NADH; PA(i-12:0/i-12:0); PG(16:0/16:0); PGP(i-12:0/i-12:0); Phosphate; Pyrophosphate; Water

References
PMID 16678169, PMID 21173190, PMID 22409430, PMID 18238778, PMID 16460752, PMID 24549054, PMID 7772607, PMID 14702039, PMID 17974005